Kavšček2015 - Genome-scale metabolic model of Yarrowia lipolytica (iMK735) (27410/group-assingment-team-10): Arginine and Proline Metabolism
Organism: Yarrowia lipolytica CLIB122
38 reactions and 29 genes.

1. adenosylmethionine decarboxylase (ADMDC), EC 4.1.1.50
   S Adenosyl L methionine + H -> S Adenosylmethioninamine + CO2  (cytosol)
   Genes: YALI0D07535g

2. spermidine synthase (SPMS), EC 2.5.1.16
   S Adenosylmethioninamine + Putrescine -> 5 Methylthioadenosine + H + Spermidine  (cytosol)
   Genes: YALI0E33143g

3. deoxyhypusine synthase cytosolicmitochondrial (DXHPScm), EC 1.5.99.6
   H2O [cytosol] + Spermidine [cytosol] + Ubiquinone 6 [mitochondria] -> 1 3 Diaminopropane [cytosol] + 4 Aminobutanal [cytosol] + Ubiquinol 6 [mitochondria]

4. spermine synthase (SPRMS), EC 2.5.1.22
   S Adenosylmethioninamine + Spermidine -> 5 Methylthioadenosine + H + Spermine  (cytosol)
   Genes: YALI0E04763g

5. amidase (AMID), EC 3.5.1.4
   4 Guanidinobutanamide + H2O -> 4 Guanidinobutanoate + Ammonium  (cytosol)
   Genes: YALI0E11847g and YALI0E34771g and YALI0F16401g

6. Arginyl tRNA synthetase mitochondrial (ARGTRSm), EC 6.1.1.19
   L Arginine + ATP + tRNA Arg -> AMP + L Arginyl tRNA Arg + Diphosphate  (mitochondria)
   Genes: YALI0E17985g

7. carbamoyl phosphate synthase glutamine hydrolysing (CBPS), EC 6.3.5.5
   2 ATP + L Glutamine + H2O + Bicarbonate -> 2 ADP + Carbamoyl phosphate + L Glutamate + 2 H + Phosphate  (cytosol)
   Genes: YALI0C23969g and YALI0D07370g and YALI0E09493g

8. ornithine carbamoyltransferase irreversible (OCBTi), EC 2.1.3.3
   Carbamoyl phosphate + Ornithine -> L Citrulline + H + Phosphate  (cytosol)
   Genes: YALI0D14894g

9. argininosuccinate synthase reversible (ARGSSr), EC 6.3.4.5
   L Aspartate + ATP + L Citrulline <-> AMP + N omega L Arginino succinate + H + Diphosphate  (cytosol)

10. argininosuccinate lyase (ARGSL), EC 4.3.2.1
   N omega L Arginino succinate <-> L Arginine + Fumarate  (cytosol)
   Genes: YALI0D26367g

11. arginase (ARGN), EC 3.5.3.1
   L Arginine + H2O -> Ornithine + Urea  (cytosol)
   Genes: YALI0E07535g

12. Ornithine Decarboxylase (ORNDC), EC 4.1.1.17
   H + Ornithine -> CO2 + Putrescine  (cytosol)
   Genes: YALI0B11330g

13. ornithine transaminase (ORNTA), EC 2.6.1.13
   2 Oxoglutarate + Ornithine -> L Glutamate + L Glutamate 5 semialdehyde  (cytosol)
   Genes: YALI0C04433g

14. L glutamate 5 semialdehyde dehydratase reversible (G5SADr)
   L Glutamate 5 semialdehyde <-> 1 Pyrroline 5 carboxylate + H + H2O  (cytosol)

15. pyrroline 5 carboxylate reductase (P5CR), EC 1.5.1.2
   1 Pyrroline 5 carboxylate + 2 H + Nicotinamide adenine dinucleotide phosphate reduced -> NADP+ + L Proline  (cytosol)
   Genes: YALI0B14399g

16. Prolyl tRNA synthetase (PROTRS), EC 6.1.1.15
   ATP + L Proline + tRNA Pro -> AMP + Diphosphate + L Prolyl tRNA Pro  (cytosol)
   Genes: YALI0D15620g or YALI0E05027g

17. glutamate 5 kinase (GLU5K), EC 2.7.2.11
   ATP + L Glutamate -> ADP + L Glutamate 5 phosphate  (cytosol)
   Genes: YALI0A19206g

18. glutamate 5 semialdehyde dehydrogenase (G5SD), EC 1.2.1.41
   L Glutamate 5 phosphate + H + Nicotinamide adenine dinucleotide phosphate reduced -> L Glutamate 5 semialdehyde + NADP+ + Phosphate  (cytosol)
   Genes: YALI0E30481g

19. glutamate 5 semialdehyde dehydrogenase (G5SD2), EC 1.2.1.41
   L Glutamate 5 phosphate + H + Nicotinamide adenine dinucleotide reduced -> L Glutamate 5 semialdehyde + NAD+ + Phosphate  (cytosol)
   Genes: YALI0E30481g

20. Arginyl tRNA synthetase (ARGTRS), EC 6.1.1.19
   L Arginine + ATP + tRNA Arg -> AMP + L Arginyl tRNA Arg + Diphosphate  (cytosol)
   Genes: YALI0E17985g

21. carbamoyl phosphate synthase glutamine hydrolysing nuclear (CBPSn), EC 6.3.5.5
   2 ATP + L Glutamine + H2O + Bicarbonate -> 2 ADP + Carbamoyl phosphate + L Glutamate + 2 H + Phosphate  (nucleus)
   Genes: YALI0E09493g

22. L erythro 4 Hydroxyglutamate2 oxoglutarate aminotransferase (EHGLAT), EC 2.6.1.1
   2 Oxoglutarate + L erythro 4 Hydroxyglutamate -> 4 Hydroxy 2 oxoglutarate + L Glutamate  (cytosol)
   Genes: YALI0B02178g and YALI0F29337g

23. L erythro 4 Hydroxyglutamate2 oxoglutarate aminotransferase peroxisomal (EHGLATp), EC 2.6.1.1
   2 Oxoglutarate + L erythro 4 Hydroxyglutamate -> 4 Hydroxy 2 oxoglutarate + L Glutamate  (peroxisome)
   Genes: YALI0B02178g and YALI0F29337g

24. L glutamate 5 semialdehyde dehydratase reversible mitochondrial (G5SADrm)
   L Glutamate 5 semialdehyde <-> 1 Pyrroline 5 carboxylate + H + H2O  (mitochondria)

25. L hydroxyproline reductase NAD (HPROa), EC 1.5.1.2
   L 1 Pyrroline 3 hydroxy 5 carboxylate + 2 H + Nicotinamide adenine dinucleotide reduced -> trans 4 Hydroxy L proline + NAD+  (cytosol)
   Genes: YALI0A02541g

26. L hydroxyproline reductase NADP (HPROb), EC 1.5.1.2
   L 1 Pyrroline 3 hydroxy 5 carboxylate + 2 H + Nicotinamide adenine dinucleotide phosphate reduced -> trans 4 Hydroxy L proline + NADP+  (cytosol)
   Genes: YALI0B14399g

27. L hydroxyproline dehydrogenase NAD mitochondrial (HPROxm), EC 1.2.1.88
   trans 4 Hydroxy L proline + NAD+ -> L 1 Pyrroline 3 hydroxy 5 carboxylate + 2 H + Nicotinamide adenine dinucleotide reduced  (mitochondria)
   Genes: YALI0B09647g

28. L 1 pyrroline 3 hydroxy 5 carboxylate dehydrogenase (PHCDm), EC 1.5.1.12
   L 1 Pyrroline 3 hydroxy 5 carboxylate + 2 H2O + NAD+ -> L erythro 4 Hydroxyglutamate + H + Nicotinamide adenine dinucleotide reduced  (mitochondria)
   Genes: YALI0B09647g

29. L 4 hydroxyglutamate semialdehyde dehydrogenase mitochondrial (4HGLSDm), EC 1.5.1.12
   L 4 Hydroxyglutamate semialdehyde + H2O + NAD+ <-> L erythro 4 Hydroxyglutamate + 2 H + Nicotinamide adenine dinucleotide reduced  (mitochondria)
   Genes: YALI0B09647g

30. L erythro 4 Hydroxyglutamate2 oxoglutarate aminotransferase mitochondrial (EHGLATm), EC 2.6.1.1
   2 Oxoglutarate + L erythro 4 Hydroxyglutamate -> 4 Hydroxy 2 oxoglutarate + L Glutamate  (mitochondria)
   Genes: YALI0B02178g and YALI0F29337g

31. N acteylglutamate synthase mitochondrial (ACGSm), EC 2.3.1.1
   Acetyl CoA + L Glutamate -> N Acetyl L glutamate + CoA + H  (mitochondria)
   Genes: YALI0B16390g

32. acetylglutamate kinase mitochondrial (ACGKm), EC 2.7.2.8
   N Acetyl L glutamate + ATP -> N Acetyl L glutamyl 5 phosphate + ADP  (mitochondria)
   Genes: YALI0B17666g

33. N acetyl g glutamyl phosphate reductase irreversible mitochondrial (AGPRim), EC 1.2.1.38
   N Acetyl L glutamyl 5 phosphate + H + Nicotinamide adenine dinucleotide phosphate reduced -> N Acetyl L glutamate 5 semialdehyde + NADP+ + Phosphate  (mitochondria)
   Genes: YALI0B17666g

34. acteylornithine transaminase irreversible mitochondrial (ACOTAim), EC 2.6.1.11
   N Acetyl L glutamate 5 semialdehyde + L Glutamate -> N2 Acetyl L ornithine + 2 Oxoglutarate  (mitochondria)
   Genes: YALI0D22847g

35. ornithine transacetylase irreversible mitochondrial (ORNTACim), EC 2.3.1.35
   N2 Acetyl L ornithine + L Glutamate -> N Acetyl L glutamate + Ornithine  (mitochondria)
   Genes: YALI0E13057g

36. L 1 Pyrroline 3 hydroxy 5 carboxylate spontaneous conversion to L 4 Hydroxyglutamate semialdehyde mitochondrial (PHCHGSm)
   L 1 Pyrroline 3 hydroxy 5 carboxylate + H + H2O <-> L 4 Hydroxyglutamate semialdehyde  (mitochondria)

37. L hydroxyproline dehydrogenase NADP mitochondrial (HPROym), EC 1.2.1.88
   trans 4 Hydroxy L proline + NADP+ -> L 1 Pyrroline 3 hydroxy 5 carboxylate + 2 H + Nicotinamide adenine dinucleotide phosphate reduced  (mitochondria)
   Genes: YALI0B09647g

38. proline oxidase NAD mitochondrial (PRO1xm), EC 1.5.1.2, 1.5.99.8
   NAD+ + L Proline -> 1 Pyrroline 5 carboxylate + 2 H + Nicotinamide adenine dinucleotide reduced  (mitochondria)
   Genes: YALI0B09625g

Genes: YALI0B09647g, YALI0B17666g, YALI0B16390g, YALI0D22847g, YALI0D07535g, YALI0E11847g, YALI0E34771g, YALI0F16401g, YALI0E07535g, YALI0D26367g, YALI0E17985g, YALI0C23969g, YALI0D07370g, YALI0E09493g, YALI0B02178g, YALI0F29337g, YALI0E30481g, YALI0A19206g, YALI0A02541g, YALI0B14399g, YALI0D14894g, YALI0B11330g, YALI0C04433g, YALI0E13057g, YALI0B09625g, YALI0D15620g, YALI0E05027g, YALI0E33143g, YALI0E04763g